One subsystem of gapfilled_cpd00003_c0 (C-CoMP-STC/GEM-mit1002), a genome-scale metabolic model of an organism or community that the file does not name: 12 reactions and 15 genes.
The model file names no subsystems; reactions are grouped by the subsystem or pathway that their identifiers have in BiGG, VMH, KEGG or MetaCyc, so a group may be only a fragment of its pathway.

1. NAD+ phosphohydrolase, EC 3.6.1.22, 3.6.1.9
   H2O + NAD => AMP + 2 H+ + Nicotinamide ribonucleotide  (cytosol)
   Genes: 3676

2. Nicotinamide ribonucleotide phosphohydrolase, EC 3.1.3.5
   H2O + Nicotinamide ribonucleotide => Phosphate + N-Ribosylnicotinamide  (cytosol)
   Genes: 684

3. Nicotinamide-D-ribonucleotide amidohydrolase, EC 3.5.1.42
   H2O + Nicotinamide ribonucleotide <=> NH3 + Nicotinate ribonucleotide  (cytosol)
   Genes: 930

4. Nicotinate D-ribonucleotide phosphohydrolase, EC 3.1.3.5
   H2O + Nicotinate ribonucleotide => Phosphate + Nicotinate D-ribonucleoside  (cytosol)
   Genes: 849 or 498 or 684

5. ATP:nicotinamide-nucleotide adenylyltransferase, EC 2.7.7.1, 2.7.7.18
   ATP + Nicotinate ribonucleotide <=> PPi + Deamido-NAD  (cytosol)
   Genes: 1777

6. deamido-NAD+:ammonia ligase (AMP-forming), EC 6.3.1.5, 6.3.5.1
   ATP + NH3 + Deamido-NAD => NAD + PPi + AMP + 2 H+  (cytosol)
   Genes: 2637

7. ATP:nicotinamide-nucleotide adenylyltransferase, EC 2.7.7.1, 2.7.7.18
   ATP + Nicotinamide ribonucleotide => NAD + PPi  (cytosol)
   Genes: 1777

8. NADPH:NAD+ oxidoreductase (B-specific), EC 1.6.1.1, 1.6.1.2, 1.6.1.3
   NAD + NADPH <=> NADH + NADP  (cytosol)
   Genes: 3260 or 3786 or 3788 or 3787

9. ATP:NAD+ 2'-phosphotransferase, EC 2.7.1.23
   ATP + NAD => NADP + ADP + H+  (cytosol)
   Genes: 1392

10. L-aspartate:oxygen oxidoreductase, EC 1.4.3.16
   O2 + L-Aspartate => H2O2 + H+ + Iminoaspartate  (cytosol)
   Genes: 2630

11. glycerone phosphate:iminosuccinate alkyltransferase (cyclizing), EC 2.5.1.72
   Glycerone-phosphate + Iminoaspartate => 2 H2O + Phosphate + Quinolinate  (cytosol)
   Genes: 1301

12. Nicotinate-nucleotide:pyrophosphate phosphoribosyltransferase (carboxylating), EC 2.4.2.19
   H+ + PRPP + Quinolinate => CO2 + PPi + Nicotinate ribonucleotide  (cytosol)
   Genes: 2905

Subsystem: Nicotinate and nicotinamide metabolism